l_helveticus_CNRZ32 (BioSystemsUM/lab_models): Transport, extracellular
Organism: an organism or community that the file does not name
24 reactions and 10 genes.
The model file names no subsystems; reactions are grouped by the subsystem or pathway that their identifiers have in BiGG, VMH, KEGG or MetaCyc, so a group may be only a fragment of its pathway.

1. O2 transport  diffusion
   O2 [extracellular] ⇌ O2 [cytoplasm]

2. H2O transport via diffusion
   H2O [extracellular] ⇌ H2O [cytoplasm]

3. L lysine reversible transport via proton symport
   H+ [extracellular] + L-Lysine [extracellular] → H+ [cytoplasm] + L-Lysine [cytoplasm]
   Genes: LHE_RS12550

4. Glycine reversible transport via proton symport
   Glycine [extracellular] + H+ [extracellular] → Glycine [cytoplasm] + H+ [cytoplasm]
   Genes: LHE_RS12545 or LHE_RS12550 or LHE_RS14220

5. L lactate reversible transport via proton symport
   H+ [extracellular] + L-Lactate [extracellular] ⇌ H+ [cytoplasm] + L-Lactate [cytoplasm]

6. L alanine reversible transport via proton symport
   L-Alanine [extracellular] + H+ [extracellular] → L-Alanine [cytoplasm] + H+ [cytoplasm]
   Genes: LHE_RS12545 or LHE_RS12550 or LHE_RS14220

7. Lactose transport via proton symport
   H+ [extracellular] + Lactose [extracellular] ⇌ H+ [cytoplasm] + Lactose [cytoplasm]
   Genes: LHE_RS19945

8. Glycoaldehydye reversible transport
   Glycolaldehyde [extracellular] ⇌ Glycolaldehyde [cytoplasm]

9. D lactate transport via proton symport
   H+ [extracellular] + D-Lactate [extracellular] ⇌ H+ [cytoplasm] + D-Lactate [cytoplasm]

10. Nicotinic acid transport
   Nicotinate [extracellular] ⇌ Nicotinate [cytoplasm]

11. Guanine reversible transport via proton symport
   Guanine [extracellular] + H+ [extracellular] → Guanine [cytoplasm] + H+ [cytoplasm]
   Genes: LHE_RS22245 or LHE_RS22690 or LHE_RS22665 or LHE_RS22640

12. L proline reversible transport via proton symport
   H+ [extracellular] + L-Proline [extracellular] → H+ [cytoplasm] + L-Proline [cytoplasm]
   Genes: LHE_RS20695

13. Pyridoxal transport via diffusion
   Pyridoxal [extracellular] ⇌ Pyridoxal [cytoplasm]

14. Hypoxanthine reversible transport via proton symport
   H+ [extracellular] + Hypoxanthine [extracellular] → H+ [cytoplasm] + Hypoxanthine [cytoplasm]
   Genes: LHE_RS22245 or LHE_RS22690 or LHE_RS22665 or LHE_RS22640

15. Acetaldehyde reversible transport
   Acetaldehyde [extracellular] ⇌ Acetaldehyde [cytoplasm]

16. Pantothenate reversible transport via proton symport
   H+ [extracellular] + (R)-Pantothenate [extracellular] → H+ [cytoplasm] + (R)-Pantothenate [cytoplasm]

17. Acetate reversible transport via proton symport
   Acetate [extracellular] + H+ [extracellular] ⇌ Acetate [cytoplasm] + H+ [cytoplasm]

18. Citrate reversible transport via symport
   Citrate [extracellular] + H+ [extracellular] → Citrate [cytoplasm] + H+ [cytoplasm]
   Genes: LHE_RS16775

19. Adenine transport in via proton symport
   Adenine [extracellular] + H+ [extracellular] → Adenine [cytoplasm] + H+ [cytoplasm]
   Genes: LHE_RS22245 or LHE_RS22690 or LHE_RS22665 or LHE_RS22640

20. L cysteine reversible transport via proton symport
   L-Cysteine [extracellular] + H+ [extracellular] → L-Cysteine [cytoplasm] + H+ [cytoplasm]

21. Ethanol reversible transport
   Ethanol [extracellular] ⇌ Ethanol [cytoplasm]

22. CO2 transporter via diffusion
   CO2 [extracellular] ⇌ CO2 [cytoplasm]

23. Citrate transport via succinate antiport
   Citrate [extracellular] + Succinate [cytoplasm] → Citrate [cytoplasm] + Succinate [extracellular]
   Genes: LHE_RS16775

24. Succinate transport via proton symport
   H+ [extracellular] + Succinate [extracellular] ⇌ H+ [cytoplasm] + Succinate [cytoplasm]
   Genes: LHE_RS16775

Genes: LHE_RS16775, LHE_RS12550, LHE_RS12545, LHE_RS14220, LHE_RS19945, LHE_RS22245, LHE_RS22690, LHE_RS22665, LHE_RS22640, LHE_RS20695